One subsystem of 997_or_mb1_mdr_rdr_dp_mb2_lib_bz_fix (JorgeAEP/JorgeEspejel_MasterThesis), a genome-scale metabolic model of an organism or community that the file does not name: 8 reactions and 4 genes.
The model file names no subsystems; reactions are grouped by the subsystem or pathway that their identifiers have in BiGG, VMH, KEGG or MetaCyc, so a group may be only a fragment of its pathway.

1. 3 hydroxyisobutyrate dehydrogenase
   3-Hydroxy-2-methylpropanoate + Nicotinamide adenine dinucleotide -> 2-Methyl-3-oxopropanoate + H+ + Nicotinamide adenine dinucleotide - reduced  (cytosol)

2. Imidazole glycerol 3 phosphate synthase, EC 2.4.2.-, 4.1.3.-
   L-Glutamine + 5-[(5-phospho-1-deoxyribulos-1-ylamino)methylideneamino]-1-(5-phosphoribosyl)imidazole-4-carboxamide -> 5-Amino-1-(5-Phospho-D-ribosyl)imidazole-4-carboxamide + D-erythro-1-(Imidazol-4-yl)glycerol 3-phosphate + L-Glutamate + H+  (cytosol)
   Genes: HOBPFJ_05404

3. Histidinol phosphate transaminase, EC 2.6.1.9
   L-Glutamate + 3-(Imidazol-4-yl)-2-oxopropyl phosphate <-> 2-Oxoglutarate + L-Histidinol phosphate  (cytosol)
   Genes: HOBPFJ_05386 or HOBPFJ_05403

4. L amino acid ligase  L glycine L glycine
   ATP + 2 Glycine -> ADP + Glycylglycine + H+ + Phosphate  (cytosol)
   Genes: HOBPFJ_04607

5. L methionine R oxide reductase  trdrd
   L methionine R oxide + Reduced thioredoxin -> H2O + L-Methionine + Oxidized thioredoxin  (cytosol)

6. L methionine S oxide reductase  trdrd, EC 1.8.4.13, 1.8.4.14
   L Methionine S oxide + Reduced thioredoxin -> H2O + L-Methionine + Oxidized thioredoxin  (cytosol)

7. 5 deoxyribos 5 ylhomocysteinase, EC 4.4.1.21
   H2O + S-Ribosyl-L-homocysteine -> L-Homocysteine + D-Ribose  (cytosol)

8. Sulfinoalanine decarboxylase, EC 4.1.1.15, 4.1.1.29
   L-Cysteate + H+ -> CO2 + Taurine  (cytosol)

Genes: HOBPFJ_05386, HOBPFJ_05403, HOBPFJ_05404, HOBPFJ_04607

Subsystem: Amino acids and related molecules